Path2Models BMID000000141619: beta-Alanine metabolism
Organism: Amycolicicoccus subflavus (strain DSM 45089 / DQS3-9A1)
11 reactions and 40 genes.
The model assigns no subsystems; reactions are grouped by the KEGG pathway of their KEGG reaction, so a group may be only a fragment of its pathway. Arrows are two-way because the pipeline did not curate directions.

1. 4-aminobutanal:NAD+ 1-oxidoreductase, EC 1.2.1.-, 1.2.1.19, 1.2.1.3
   H2O + 4-ammoniobutanal + NAD(+) <=> 2 H(+) + NADH(2-) + 4-aminobutanoate  (intracellular)
   Genes: AS9A_2020 or AS9A_2267 or AS9A_2741 or AS9A_4238 or MetaCyc_GH9R_2750_MONOMER

2. 3-Oxopropanoate:NAD+ oxidoreductase (decarboxylating, CoA-acetylating), EC 1.2.1.-, 1.2.1.18, 1.2.1.27
   CoA + 3-oxopropanoate + NAD(+) <=> NADH(2-) + CO(2) + acetyl-CoA(4-)  (intracellular)
   Genes: AS9A_2661 or AS9A_3973 or MetaCyc_GH9R_2693_MONOMER or MetaCyc_GH9R_4012_MONOMER

3. 3-Oxopropanoate:NADP+ oxidoreductase (decarboxylating, CoA-acetylating), EC 1.2.1.-, 1.2.1.18
   CO(2) + acetyl-CoA(4-) + NADPH <=> CoA + 3-oxopropanoate + NADP(+)  (intracellular)
   Genes: AS9A_2661 or AS9A_3973

4. beta-alanine:2-oxoglutarate aminotransferase, EC 2.6.1.19, 2.6.1.55
   3-oxopropanoate + L-glutamate <=> beta-alanine zwitterion + 2-oxoglutarate  (intracellular)
   Genes: AS9A_1362 or AS9A_2743 or AS9A_3014 or AS9A_3606 or MetaCyc_GH9R_2775_MONOMER

5. (R)-Pantoate:beta-alanine ligase (AMP-forming), EC 6.3.2.1
   H(+) + diphosphate(3-) + AMP + (R)-pantothenate <=> beta-alanine zwitterion + ATP + (R)-pantoate  (intracellular)
   Genes: AS9A_0321 or MetaCyc_GH9R_330_MONOMER

6. L-aspartate 1-carboxy-lyase (beta-alanine-forming), EC 4.1.1.11, 4.1.1.15
   H(+) + L-aspartate(1-) <=> CO(2) + beta-alanine zwitterion  (intracellular)
   Genes: AS9A_2484 or AS9A_0322 or MetaCyc_GH9R_331_MONOMER

7. 3-aminopropanal:NAD+ oxidoreductase, EC 1.2.1.-, 1.2.1.19, 1.2.1.3, 1.2.1.5, 1.2.1.8
   H2O + 3-ammoniopropanal + NAD(+) <=> 2 H(+) + NADH(2-) + beta-alanine zwitterion  (intracellular)
   Genes: AS9A_2020 or AS9A_2267 or AS9A_2741 or AS9A_4238

8. L-Alanine:3-oxopropanoate aminotransferase, EC 2.6.1.18
   3-oxopropanoate + L-alanine zwitterion <=> beta-alanine zwitterion + pyruvate  (intracellular)
   Genes: AS9A_1362 or AS9A_2743 or AS9A_3014 or AS9A_3606

9. Propanoyl-CoA:(acceptor) 2,3-oxidoreductase, EC 1.3.8.7, 1.3.99.3
   H(+) + propionyl-CoA(4-) + FAD <=> H(+) + FADH2 + acryloyl-CoA(4-)  (intracellular)
   Genes: AS9A_0262 or AS9A_0439 or AS9A_0723 or AS9A_0761 or AS9A_1680 or AS9A_3047 or AS9A_3730

10. 3-Hydroxypropionyl-CoA hydro-lyase, EC 4.2.1.116, 4.2.1.17
   H2O + acryloyl-CoA(4-) <=> 3-hydroxypropanoyl-CoA(4-)  (intracellular)
   Genes: AS9A_0443 or AS9A_0799 or AS9A_0864 or AS9A_0943 or AS9A_0958 or AS9A_0990 or AS9A_2490 or AS9A_2603 or AS9A_2650 or AS9A_2974 or AS9A_3231 or AS9A_3429 or AS9A_3430

11. R03158, EC 3.1.2.4
   H(+) + CoA + 3-hydroxypropanoate <=> 3-hydroxypropanoyl-CoA(4-) + H2O  (intracellular)
   Genes: AS9A_2227